Pentose phosphate pathway in Lactiplantibacillus plantarum
Subsystem of Lactobacillus plantarum strain ATCC 8014 (Tjmoutinho/Lactobacillus), a genome-scale metabolic model of Lactiplantibacillus plantarum. It holds 14 reactions and 21 genes.
The model file names no subsystems; reactions are grouped by the subsystem or pathway that their identifiers have in BiGG, VMH, KEGG or MetaCyc, so a group may be only a fragment of its pathway.

- ATP + D-Ribose ⇌ ADP + H+ + ribose-5-phosphate in the cytosol. ATP:D-ribose 5-phosphotransferase (EC 2.7.1.15), encoded by 1590_._602_._peg_._1580 or 1590_._602_._peg_._199.
- ATP + ribose-5-phosphate ⇌ AMP + H+ + PRPP in the cytosol. ATP:D-ribose-5-phosphate diphosphotransferase (EC 2.7.6.1), encoded by 1590_._602_._peg_._1683 or 1590_._602_._peg_._2433.
- Glyceraldehyde3-phosphate + Sedoheptulose7-phosphate ⇌ ribose-5-phosphate + D-Xylulose5-phosphate in the cytosol. Sedoheptulose-7-phosphate:D-glyceraldehyde-3-phosphate glycolaldehyde transferase (EC 2.2.1.1), encoded by 1590_._602_._peg_._1929 or 1590_._602_._peg_._303.
- Ribose 1-phosphate ⇌ ribose-5-phosphate in the cytosol. D-Ribose 1,5-phosphomutase (EC 5.4.2.2, 5.4.2.7), encoded by 1590_._602_._peg_._2582 or 1590_._602_._peg_._2632.
- D-Ribulose5-phosphate ⇌ D-Xylulose5-phosphate in the cytosol. D-Ribulose-5-phosphate 3-epimerase (EC 5.1.3.1), encoded by 1590_._602_._peg_._833 or 1590_._602_._peg_._2079.
- Phosphate + D-Xylulose5-phosphate → H2O + Glyceraldehyde3-phosphate + Acetylphosphate in the cytosol. D-Xylulose 5-phosphate D-glyceraldehyde-3-phosphate-lyase (adding phosphate; acetyl-phosphate-forming) (EC 4.1.2.22, 4.1.2.9), encoded by 1590_._602_._peg_._2322 or 1590_._602_._peg_._291.
- 2-Keto-3-deoxy-6-phosphogluconate ⇌ Pyruvate + Glyceraldehyde3-phosphate in the cytosol. 2-dehydro-3-deoxy-D-gluconate-6-phosphate D-glyceraldehyde-3-phosphate-lyase (EC 4.1.2.-, 4.1.2.14), encoded by 1590_._602_._peg_._102 and 1590_._602_._peg_._102.
- Glyceraldehyde3-phosphate + Sedoheptulose7-phosphate ⇌ D-fructose-6-phosphate + D-Erythrose4-phosphate in the cytosol. sedoheptulose-7-phosphate:D-glyceraldehyde-3-phosphate glyceronetransferase (EC 2.2.1.2), encoded by 1590_._602_._peg_._2369 or 1590_._602_._peg_._302.
- ATP + 2-keto-3-deoxygluconate ⇌ ADP + H+ + 2-Keto-3-deoxy-6-phosphogluconate in the cytosol. ATP:2-dehydro-3-deoxy-D-gluconate 6-phosphotransferase (EC 2.7.1.178, 2.7.1.45), encoded by 1590_._602_._peg_._2673.
- ADP + H+ + deoxyribose-5-phosphate ⇌ ATP + Thyminose in the cytosol. Deoxyribokinase (EC 2.7.1.15), encoded by 1590_._602_._peg_._1580 or 1590_._602_._peg_._199.
- ATP + GLCN ⇌ ADP + H+ + 6-Phospho-D-gluconate in the cytosol. ATP:D-Gluconate 6-phosphotransferase (EC 2.7.1.12), encoded by 1590_._602_._peg_._3135 or 1590_._602_._peg_._3135.
- NADP + 6-Phospho-D-gluconate → NADPH + CO2 + D-Ribulose5-phosphate in the cytosol. 6-Phospho-D-gluconate:NADP+ 2-oxidoreductase (decarboxylating) (EC 1.1.1.351, 1.1.1.44), encoded by 1590_._602_._peg_._3136 or 1590_._602_._peg_._762.
- NADP + beta-D-Glucose 6-phosphate ⇌ NADPH + H+ + 6-phospho-D-glucono-1-5-lactone in the cytosol. beta-D-Glucose-6-phosphate:NADP+ 1-oxoreductase (EC 1.1.1.49), encoded by 1590_._602_._peg_._2304.
- H2O + 6-phospho-D-glucono-1-5-lactone → H+ + 6-Phospho-D-gluconate in the cytosol. 6-Phospho-D-glucono-1,5-lactone lactonohydrolase (EC 3.1.1.31), encoded by 1590_._602_._peg_._1725.